BbovisT2Bo (maureencarey/paradigm): Alanine and Aspartate Metabolism
Organism: an organism or community that the file does not name
3 reactions and 4 genes.
The model file names no subsystems; reactions are grouped by the subsystem or pathway that their identifiers have in BiGG, VMH, KEGG or MetaCyc, so a group may be only a fragment of its pathway.

1. Aspartate transaminase, EC 2.6.1.1
   2-Oxoglutarate + L-Aspartate → L-Glutamate + Oxaloacetate  (cytosol)
   Genes: BBOV_III010960-t26_1-p1

2. Asparagine synthase (glutamine-hydrolysing), EC 6.3.5.4
   L-Aspartate + ATP + L-Glutamine + H2O → AMP + L-Asparagine + L-Glutamate + H+ + Diphosphate  (cytosol)
   Genes: BBOV_IV006020-t26_1-p1

3. Aspartyl-tRNA(Asn) amidotransferase, EC 6.3.5.6
   L-Aspartyl-tRNA(Asn) + ATP + L-Glutamine + H2O → ADP + L-Asparaginyl-tRNA(Asn) + L-Glutamate + H+ + Phosphate  (cytosol)
   Genes: BBOV_I001000-t26_1-p1 and BBOV_III009760-t26_1-p1

Genes: BBOV_III010960-t26_1-p1, BBOV_IV006020-t26_1-p1, BBOV_I001000-t26_1-p1, BBOV_III009760-t26_1-p1